Biosynthesis of cofactors - Yersinia pestis CO92 (biovar Orientalis) (part 1 of 2)
KEGG pathway ype01240
Organism: Yersinia pestis CO92 (biovar Orientalis) (Prokaryotes > Bacteria > Enterobacteria > Yersinia)
Genes are placed on KEGG's reference pathway by orthology. The organism may not use every step.
Class: Pathway map

Heme biosynthesis, plants and bacteria, glutamate => heme (module M00121, complete in this genome)
(1) L-Glutamate => L-Glutamyl-tRNA(Glu). tRNA(Glu) + L-Glutamate + ATP <=> L-Glutamyl-tRNA(Glu) + Diphosphate + AMP (R05578, EC 6.1.1.17). Catalysed by glutamyl-tRNA synthetase: gltX (YPO2984).
(2) L-Glutamyl-tRNA(Glu) => (S)-4-Amino-5-oxopentanoate. L-Glutamyl-tRNA(Glu) + NADPH + H+ <=> (S)-4-Amino-5-oxopentanoate + tRNA(Glu) + NADP+ (R04109, EC 1.2.1.70). Catalysed by glutamyl-tRNA reductase: hemA (YPO2016).
(3) (S)-4-Amino-5-oxopentanoate => 5-Aminolevulinate. 5-Aminolevulinate <=> (S)-4-Amino-5-oxopentanoate (R02272, EC 5.4.3.8). Catalysed by glutamate-1-semialdehyde 2,1-aminomutase: gsa (YPO3389).
(4) 5-Aminolevulinate => Porphobilinogen. 2 5-Aminolevulinate <=> Porphobilinogen + 2 H2O (R00036, EC 4.2.1.24). Catalysed by porphobilinogen synthase: hemB (YPO3771).
(5) Porphobilinogen => Hydroxymethylbilane. 4 Porphobilinogen + H2O <=> Hydroxymethylbilane + 4 Ammonia (R00084, EC 2.5.1.61). Catalysed by hydroxymethylbilane synthase: hemC (YPO3849).
(6) Hydroxymethylbilane => Uroporphyrinogen III. Hydroxymethylbilane <=> Uroporphyrinogen III + H2O (R03165, EC 4.2.1.75). Catalysed by uroporphyrinogen-III synthase: hemD (YPO3850).
(7) Uroporphyrinogen III => Coproporphyrinogen III. Uroporphyrinogen III <=> Coproporphyrinogen III + 4 CO2 (R03197, EC 4.1.1.37). Catalysed by uroporphyrinogen decarboxylase: hemE (YPO3734).
(8) Coproporphyrinogen III => Protoporphyrinogen IX. Coproporphyrinogen III + Oxygen <=> Protoporphyrinogen IX + 2 CO2 + 2 H2O (R03220, EC 1.3.3.3). Catalysed by coproporphyrinogen III oxidase: hemF (YPO3032). Alternatively: Coproporphyrinogen III + 2 S-Adenosyl-L-methionine <=> Protoporphyrinogen IX + 2 CO2 + 2 L-Methionine + 2 5'-Deoxyadenosine (R06895, EC 1.3.98.3). Catalysed by oxygen-independent coproporphyrinogen III oxidase: hemN (YPO0021).
(9) Protoporphyrinogen IX => Protoporphyrin. Protoporphyrinogen IX + 3 Quinone <=> Protoporphyrin + 3 Hydroquinone (R09489, EC 1.3.5.3). Catalysed by menaquinone-dependent protoporphyrinogen oxidase: hemG (YPO3761).
(10) Protoporphyrin => Heme. Protoporphyrin + Fe2+ <=> Heme + 2 H+ (R00310, EC 4.98.1.1). Catalysed by protoporphyrin/coproporphyrin ferrochelatase: hemH (YPO3117).

Riboflavin biosynthesis, plants and bacteria, GTP => riboflavin/FMN/FAD (module M00125, complete in this genome)
(1) GTP => 2,5-Diamino-6-(5-phospho-D-ribosylamino)pyrimidin-4(3H)-one. GTP + 4 H2O <=> Formate + 2,5-Diamino-6-(5-phospho-D-ribosylamino)pyrimidin-4(3H)-one + 2 Orthophosphate (R00425, EC 3.5.4.25). Catalysed by GTP cyclohydrolase II: ribA (YPO2222).
(2) 2,5-Diamino-6-(5-phospho-D-ribosylamino)pyrimidin-4(3H)-one => 5-Amino-6-(5'-phosphoribosylamino)uracil. 2,5-Diamino-6-(5-phospho-D-ribosylamino)pyrimidin-4(3H)-one + H2O <=> 5-Amino-6-(5'-phosphoribosylamino)uracil + Ammonia (R03459, EC 3.5.4.26). Catalysed by diaminohydroxyphosphoribosylaminopyrimidine deaminase / 5-amino-6-(5-phosphoribosylamino)uracil reductase: ribD (YPO3183).
(3) 5-Amino-6-(5'-phosphoribosylamino)uracil => 5-Amino-6-(5'-phospho-D-ribitylamino)uracil. 5-Amino-6-(5'-phospho-D-ribitylamino)uracil + NADP+ <=> 5-Amino-6-(5'-phosphoribosylamino)uracil + NADPH + H+ (R03458, EC 1.1.1.193). Catalysed by diaminohydroxyphosphoribosylaminopyrimidine deaminase / 5-amino-6-(5-phosphoribosylamino)uracil reductase: ribD.
(4) 5-Amino-6-(5'-phospho-D-ribitylamino)uracil => 5-Amino-6-(1-D-ribitylamino)uracil. 5-Amino-6-(5'-phospho-D-ribitylamino)uracil + H2O <=> 5-Amino-6-(1-D-ribitylamino)uracil + Orthophosphate (R07280, EC 3.1.3.104). Catalysed by FMN hydrolase / 5-amino-6-(5-phospho-D-ribitylamino)uracil phosphatase: YPO3842.
(5) New starting compound: D-Ribulose 5-phosphate => L-3,4-Dihydroxybutan-2-one 4-phosphate. D-Ribulose 5-phosphate <=> L-3,4-Dihydroxybutan-2-one 4-phosphate + Formate (R07281, EC 4.1.99.12). Catalysed by 3,4-dihydroxy 2-butanone 4-phosphate synthase: htrP (YPO0658).
(6) 5-Amino-6-(1-D-ribitylamino)uracil + L-3,4-Dihydroxybutan-2-one 4-phosphate => 6,7-Dimethyl-8-(D-ribityl)lumazine. 5-Amino-6-(1-D-ribitylamino)uracil + L-3,4-Dihydroxybutan-2-one 4-phosphate <=> 6,7-Dimethyl-8-(D-ribityl)lumazine + 2 H2O + Orthophosphate (R04457, EC 2.5.1.78). Catalysed by 6,7-dimethyl-8-ribityllumazine synthase: ribE (YPO3182).
(7) 6,7-Dimethyl-8-(D-ribityl)lumazine => Riboflavin. 2 6,7-Dimethyl-8-(D-ribityl)lumazine <=> Riboflavin + 5-Amino-6-(1-D-ribitylamino)uracil (R00066, EC 2.5.1.9). Catalysed by riboflavin synthase: ribC (YPO2391).
(8) Riboflavin => FMN. ATP + Riboflavin <=> ADP + FMN (R00549, EC 2.7.1.26). Catalysed by riboflavin kinase / FMN adenylyltransferase: b0025 (YPO0474).
(9) FMN => FAD. ATP + FMN <=> Diphosphate + FAD (R00161, EC 2.7.7.2). Catalysed by riboflavin kinase / FMN adenylyltransferase: b0025.

Menaquinone biosynthesis, chorismate (+ polyprenyl-PP) => menaquinol (module M00116, complete in this genome)
(1) Chorismate <=> Isochorismate (R01717, EC 5.4.4.2). Catalysed by menaquinone-specific isochorismate synthase: menF (YPO2528).
(2) Isochorismate => 2-Succinyl-5-enolpyruvyl-6-hydroxy-3-cyclohexene-1-carboxylate. Isochorismate + 2-Oxoglutarate <=> 2-Succinyl-5-enolpyruvyl-6-hydroxy-3-cyclohexene-1-carboxylate + CO2 (R08165, EC 2.2.1.9). Catalysed by 2-succinyl-5-enolpyruvyl-6-hydroxy-3-cyclohexene-1-carboxylate synthase: menD (YPO2527).
(3) 2-Succinyl-5-enolpyruvyl-6-hydroxy-3-cyclohexene-1-carboxylate => (1R,6R)-6-Hydroxy-2-succinylcyclohexa-2,4-diene-1-carboxylate. 2-Succinyl-5-enolpyruvyl-6-hydroxy-3-cyclohexene-1-carboxylate <=> (1R,6R)-6-Hydroxy-2-succinylcyclohexa-2,4-diene-1-carboxylate + Pyruvate (R08166, EC 4.2.99.20). Catalysed by 2-succinyl-6-hydroxy-2,4-cyclohexadiene-1-carboxylate synthase: YPO2526.
(4) (1R,6R)-6-Hydroxy-2-succinylcyclohexa-2,4-diene-1-carboxylate => 2-Succinylbenzoate. 2-Succinylbenzoate + H2O <=> (1R,6R)-6-Hydroxy-2-succinylcyclohexa-2,4-diene-1-carboxylate (R04031, EC 4.2.1.113). Catalysed by o-succinylbenzoate synthase: menC (YPO2524).
(5) 2-Succinylbenzoate => 2-Succinylbenzoyl-CoA. ATP + 2-Succinylbenzoate + CoA <=> AMP + Diphosphate + 2-Succinylbenzoyl-CoA (R04030, EC 6.2.1.26). Catalysed by o-succinylbenzoate---CoA ligase: menE (YPO2523).
(6) 2-Succinylbenzoyl-CoA => 1,4-Dihydroxy-2-naphthoyl-CoA. 2-Succinylbenzoyl-CoA <=> 1,4-Dihydroxy-2-naphthoyl-CoA + H2O (R07263, EC 4.1.3.36). Catalysed by naphthoate synthase: menB (YPO2525).
(7) 1,4-Dihydroxy-2-naphthoyl-CoA => 1,4-Dihydroxy-2-naphthoate. 1,4-Dihydroxy-2-naphthoyl-CoA + H2O <=> 1,4-Dihydroxy-2-naphthoate + CoA (R07262, EC 3.1.2.28). Catalysed by 1,4-dihydroxy-2-naphthoyl-CoA hydrolase: YPO2406.
(8) 1,4-Dihydroxy-2-naphthoate + all-trans-Polyprenyl diphosphate => Demethylmenaquinol. all-trans-Polyprenyl diphosphate + 1,4-Dihydroxy-2-naphthoate <=> Demethylmenaquinol + Diphosphate + CO2 (R10757, EC 2.5.1.74). Catalysed by 1,4-dihydroxy-2-naphthoate polyprenyltransferase: menA (YPO0104).
(9) Demethylmenaquinol => Menaquinol. Demethylmenaquinol + S-Adenosyl-L-methionine <=> Menaquinol + S-Adenosyl-L-homocysteine (R09736, EC 2.1.1.163). Catalysed by demethylmenaquinone methyltransferase / 2-methoxy-6-polyprenyl-1,4-benzoquinol methylase: ubiE (YPO3781).

Ubiquinone biosynthesis, prokaryotes, chorismate (+ polyprenyl-PP) => ubiquinol (module M00117, complete in this genome)
(1) Chorismate <=> 4-Hydroxybenzoate. 4-Hydroxybenzoate + Pyruvate <=> Chorismate (R01302, EC 4.1.3.40). Catalysed by chorismate lyase: ubiC (YPO0310).
(2) 4-Hydroxybenzoate + all-trans-Polyprenyl diphosphate => 4-Hydroxy-3-polyprenylbenzoate. all-trans-Polyprenyl diphosphate + 4-Hydroxybenzoate <=> 4-Hydroxy-3-polyprenylbenzoate + Diphosphate (R05000, EC 2.5.1.39). Catalysed by 4-hydroxybenzoate polyprenyltransferase: b4040 (YPO0311).
(3) 4-Hydroxy-3-polyprenylbenzoate => 2-Polyprenylphenol. 2-Polyprenylphenol + CO2 <=> 4-Hydroxy-3-polyprenylbenzoate (R04985, EC 4.1.1.98). Catalysed by 4-hydroxy-3-polyprenylbenzoate decarboxylase: YPO3769; flavin prenyltransferase: ubiX (YPO2773).
(4) 2-Polyprenylphenol => 2-Polyprenyl-6-hydroxyphenol. 2-Polyprenylphenol + NADPH + H+ + Oxygen <=> 2-Polyprenyl-6-hydroxyphenol + NADP+ + H2O (R08768, EC 1.14.13.240). Catalysed by 2-polyprenylphenol 6-hydroxylase: visC (YPO0908).
(5) 2-Polyprenyl-6-hydroxyphenol => 2-Polyprenyl-6-methoxyphenol. 2-Polyprenyl-6-hydroxyphenol + S-Adenosyl-L-methionine <=> 2-Polyprenyl-6-methoxyphenol + S-Adenosyl-L-homocysteine (R08769, EC 2.1.1.222). Catalysed by 2-polyprenyl-6-hydroxyphenyl methylase / 3-demethylubiquinone-9 3-methyltransferase: pufX (YPO1215).
(6) 2-Polyprenyl-6-methoxyphenol => 2-Methoxy-6-all-trans-polyprenyl-1,4-benzoquinol. 2-Polyprenyl-6-methoxyphenol + Oxygen <=> 2-Methoxy-6-all-trans-polyprenyl-1,4-benzoquinol + H2O (R12658, EC 1.14.13.-). Catalysed by 2-octaprenyl-6-methoxyphenol hydroxylase: ubiH (YPO0909).
(7) 2-Methoxy-6-all-trans-polyprenyl-1,4-benzoquinol => 5-Methoxy-2-methyl-3-(all-trans-polyprenyl)benzene-1,4-diol. S-Adenosyl-L-methionine + 2-Methoxy-6-all-trans-polyprenyl-1,4-benzoquinol <=> S-Adenosyl-L-homocysteine + 5-Methoxy-2-methyl-3-(all-trans-polyprenyl)benzene-1,4-diol (R09737, EC 2.1.1.201). Catalysed by demethylmenaquinone methyltransferase / 2-methoxy-6-polyprenyl-1,4-benzoquinol methylase: ubiE.
(8) 5-Methoxy-2-methyl-3-(all-trans-polyprenyl)benzene-1,4-diol => 3-Demethylubiquinol. 5-Methoxy-2-methyl-3-(all-trans-polyprenyl)benzene-1,4-diol + Reduced acceptor + Oxygen <=> 3-Demethylubiquinol + Acceptor + H2O (R12067, EC 1.14.99.60). Catalysed by 3-demethoxyubiquinol 3-hydroxylase: ubiF (YPO2621).
(9) 3-Demethylubiquinol => Ubiquinol. S-Adenosyl-L-methionine + 3-Demethylubiquinol <=> S-Adenosyl-L-homocysteine + Ubiquinol (R12657, EC 2.1.1.64). Catalysed by 2-polyprenyl-6-hydroxyphenyl methylase / 3-demethylubiquinone-9 3-methyltransferase: pufX.

Tetrahydrofolate biosynthesis, GTP => THF (module M00126, complete in this genome)
(1) GTP => Formamidopyrimidine nucleoside triphosphate. GTP + H2O <=> Formamidopyrimidine nucleoside triphosphate (R00428, EC 3.5.4.16). Catalysed by GTP cyclohydrolase IA: folE (YPO1505).
(2) Formamidopyrimidine nucleoside triphosphate => 2,5-Diaminopyrimidine nucleoside triphosphate. Formamidopyrimidine nucleoside triphosphate + H2O <=> 2,5-Diaminopyrimidine nucleoside triphosphate + Formate (R05046, EC 3.5.4.16). Catalysed by GTP cyclohydrolase IA: folE.
(3) 2,5-Diaminopyrimidine nucleoside triphosphate <=> 2,5-Diamino-6-(5'-triphosphoryl-3',4'-trihydroxy-2'-oxopentyl)-amino-4-oxopyrimidine (R05048, EC 3.5.4.16). Catalysed by GTP cyclohydrolase IA: folE.
(4) 2,5-Diamino-6-(5'-triphosphoryl-3',4'-trihydroxy-2'-oxopentyl)-amino-4-oxopyrimidine => 7,8-Dihydroneopterin 3'-triphosphate. 7,8-Dihydroneopterin 3'-triphosphate + H2O <=> 2,5-Diamino-6-(5'-triphosphoryl-3',4'-trihydroxy-2'-oxopentyl)-amino-4-oxopyrimidine (R04639, EC 3.5.4.16). Catalysed by GTP cyclohydrolase IA: folE.
(5) 7,8-Dihydroneopterin 3'-triphosphate => Dihydroneopterin phosphate. 7,8-Dihydroneopterin 3'-triphosphate + H2O <=> Dihydroneopterin phosphate + Diphosphate (R04638, EC 3.6.1.67). Catalysed by dihydroneopterin triphosphate diphosphatase: ntpA (YPO2054).
(6) Dihydroneopterin phosphate => 7,8-Dihydroneopterin. Reaction R04621. No gene is listed for this step.
  Alternative to steps 5-6: 7,8-Dihydroneopterin 3'-triphosphate => 7,8-Dihydroneopterin. 7,8-Dihydroneopterin 3'-triphosphate + 3 H2O <=> 7,8-Dihydroneopterin + 3 Orthophosphate (R04620, EC 3.1.3.1). Catalysed by alkaline phosphatase: phoA (YPO2298).
(7) 7,8-Dihydroneopterin => 6-(Hydroxymethyl)-7,8-dihydropterin. 7,8-Dihydroneopterin <=> Glycolaldehyde + 6-(Hydroxymethyl)-7,8-dihydropterin (R03504, EC 4.1.2.25). Catalysed by 7,8-dihydroneopterin aldolase/epimerase/oxygenase: folB (YPO0648).
(8) 6-(Hydroxymethyl)-7,8-dihydropterin => 6-Hydroxymethyl-7,8-dihydropterin diphosphate. ATP + 6-(Hydroxymethyl)-7,8-dihydropterin <=> AMP + 6-Hydroxymethyl-7,8-dihydropterin diphosphate (R03503, EC 2.7.6.3). Catalysed by 2-amino-4-hydroxy-6-hydroxymethyldihydropteridine diphosphokinase: folK (YPO3400).
(9) From the product of step 7: 6-(Hydroxymethyl)-7,8-dihydropterin => Dihydropteroate. 6-(Hydroxymethyl)-7,8-dihydropterin + 4-Aminobenzoate <=> Dihydropteroate + H2O (R03066, EC 2.5.1.15). Catalysed by dihydropteroate synthase: dhpS (YPO3501).
(10) From the product of step 8: 6-Hydroxymethyl-7,8-dihydropterin diphosphate => Dihydropteroate. 6-Hydroxymethyl-7,8-dihydropterin diphosphate + 4-Aminobenzoate <=> Diphosphate + Dihydropteroate (R03067, EC 2.5.1.15). Catalysed by dihydropteroate synthase: dhpS.
(11) Dihydropteroate => Dihydrofolate. ATP + Dihydropteroate + L-Glutamate <=> ADP + Orthophosphate + Dihydrofolate (R02237, EC 6.3.2.12, 6.3.2.17). Catalysed by dihydrofolate synthase / folylpolyglutamate synthase: dedC (YPO2769).
(12) Dihydrofolate <=> Tetrahydrofolate. Tetrahydrofolate + NAD+ <=> Dihydrofolate + NADH + H+ (R00936, EC 1.5.1.3). Catalysed by dihydrofolate reductase: folA (YPO0486). Alternatively: Tetrahydrofolate + NADP+ <=> Dihydrofolate + NADPH + H+ (R00939, EC 1.5.1.3). Catalysed by dihydrofolate reductase: folA.

Siroheme biosynthesis, glutamyl-tRNA => siroheme (module M00846, complete in this genome)
(1) L-Glutamyl-tRNA(Glu) => (S)-4-Amino-5-oxopentanoate. Reaction R04109 (hemA), as in step 2 of module M00121.
(2) (S)-4-Amino-5-oxopentanoate => 5-Aminolevulinate. Reaction R02272 (gsa), as in step 3 of module M00121.
(3) 5-Aminolevulinate => Porphobilinogen. Reaction R00036 (hemB), as in step 4 of module M00121.
(4) Porphobilinogen => Hydroxymethylbilane. Reaction R00084 (hemC), as in step 5 of module M00121.
(5) Hydroxymethylbilane => Uroporphyrinogen III. Reaction R03165 (hemD), as in step 6 of module M00121.
(6) Uroporphyrinogen III => Precorrin 2. 2 S-Adenosyl-L-methionine + Uroporphyrinogen III <=> 2 S-Adenosyl-L-homocysteine + Precorrin 2 (R03194, EC 2.1.1.107). Catalysed by uroporphyrin-III C-methyltransferase / precorrin-2 dehydrogenase / sirohydrochlorin ferrochelatase: cysG (YPO0158), cysG (YPO3367); uroporphyrin-III C-methyltransferase: hemX (YPO3851).
(7) Precorrin 2 => Sirohydrochlorin. Precorrin 2 + NAD+ <=> Sirohydrochlorin + NADH + H+ (R03947, EC 1.3.1.76). Catalysed by uroporphyrin-III C-methyltransferase / precorrin-2 dehydrogenase / sirohydrochlorin ferrochelatase: cysG.
(8) Sirohydrochlorin => Siroheme. Siroheme + 2 H+ <=> Fe2+ + Sirohydrochlorin (R02864, EC 4.99.1.4). Catalysed by uroporphyrin-III C-methyltransferase / precorrin-2 dehydrogenase / sirohydrochlorin ferrochelatase: cysG.

Ubiquinone biosynthesis, O2-independent, prokaryotes, chorismate (+ polyprenyl-PP) => ubiquinol (module M00989, complete in this genome)
(1) Chorismate <=> 4-Hydroxybenzoate. Reaction R01302 (ubiC), as in step 1 of module M00117.
(2) 4-Hydroxybenzoate + all-trans-Polyprenyl diphosphate => 4-Hydroxy-3-polyprenylbenzoate. Reaction R05000 (b4040), as in step 2 of module M00117.
(3) 4-Hydroxy-3-polyprenylbenzoate => 2-Polyprenylphenol. Reaction R04985 (YPO3769, ubiX), as in step 3 of module M00117.
(4) 2-Polyprenylphenol => 2-Polyprenyl-6-hydroxyphenol. 2-Polyprenylphenol + Prephenate + Acceptor <=> 2-Polyprenyl-6-hydroxyphenol + Phenylpyruvate + CO2 + Reduced acceptor (R13439, EC 1.97.1.15). Catalysed by 2-(all-trans-polyprenyl)phenol 6-hydroxylase (prephenate) UbiU: YPO3479; 2-(all-trans-polyprenyl)phenol 6-hydroxylase (prephenate) UbiV: YPO3480.
(5) 2-Polyprenyl-6-hydroxyphenol => 2-Polyprenyl-6-methoxyphenol. Reaction R08769 (pufX), as in step 5 of module M00117.
(6) 2-Polyprenyl-6-methoxyphenol => 2-Methoxy-6-all-trans-polyprenyl-1,4-benzoquinol. 2-Polyprenyl-6-methoxyphenol + Prephenate + Acceptor <=> 2-Methoxy-6-all-trans-polyprenyl-1,4-benzoquinol + Phenylpyruvate + CO2 + Reduced acceptor (R13440, EC 1.97.1.15). Catalysed by 2-(all-trans-polyprenyl)phenol 6-hydroxylase (prephenate) UbiU: YPO3479; 2-(all-trans-polyprenyl)phenol 6-hydroxylase (prephenate) UbiV: YPO3480.
(7) 2-Methoxy-6-all-trans-polyprenyl-1,4-benzoquinol => 5-Methoxy-2-methyl-3-(all-trans-polyprenyl)benzene-1,4-diol. Reaction R09737 (ubiE), as in step 7 of module M00117.
(8) 5-Methoxy-2-methyl-3-(all-trans-polyprenyl)benzene-1,4-diol => 3-Demethylubiquinol. 5-Methoxy-2-methyl-3-(all-trans-polyprenyl)benzene-1,4-diol + Prephenate + Acceptor <=> 3-Demethylubiquinol + Phenylpyruvate + CO2 + Reduced acceptor (R13441, EC 1.97.1.15). Catalysed by 2-(all-trans-polyprenyl)phenol 6-hydroxylase (prephenate) UbiU: YPO3479; 2-(all-trans-polyprenyl)phenol 6-hydroxylase (prephenate) UbiV: YPO3480.
(9) 3-Demethylubiquinol => Ubiquinol. Reaction R12657 (pufX), as in step 9 of module M00117.

Pyridoxal phosphate biosynthesis, erythrose-4P => pyridoxal-P (module M00124, complete in this genome)
(1) D-Erythrose 4-phosphate <=> 4-Phospho-D-erythronate. D-Erythrose 4-phosphate + NAD+ + H2O <=> 4-Phospho-D-erythronate + NADH + H+ (R01825, EC 1.2.1.72). Catalysed by D-erythrose 4-phosphate dehydrogenase: epd (YPO0922).
(2) 4-Phospho-D-erythronate <=> 2-Oxo-3-hydroxy-4-phosphobutanoate. 4-Phospho-D-erythronate + NAD+ <=> 2-Oxo-3-hydroxy-4-phosphobutanoate + NADH + H+ (R04210, EC 1.1.1.290). Catalysed by erythronate-4-phosphate dehydrogenase: pdxB (YPO2763).
(3) 2-Oxo-3-hydroxy-4-phosphobutanoate <=> O-Phospho-4-hydroxy-L-threonine. O-Phospho-4-hydroxy-L-threonine + 2-Oxoglutarate <=> 2-Oxo-3-hydroxy-4-phosphobutanoate + L-Glutamate (R05085, EC 2.6.1.52). Catalysed by phosphoserine aminotransferase: serC (YPO1389).
(4) O-Phospho-4-hydroxy-L-threonine => 2-Amino-3-oxo-4-phosphonooxybutyrate. O-Phospho-4-hydroxy-L-threonine + NAD+ <=> 2-Amino-3-oxo-4-phosphonooxybutyrate + NADH + H+ (R05681, EC 1.1.1.262). Catalysed by 4-hydroxythreonine-4-phosphate dehydrogenase: pdxA (YPO0493).
(5) 2-Amino-3-oxo-4-phosphonooxybutyrate => 3-Amino-2-oxopropyl phosphate. 2-Amino-3-oxo-4-phosphonooxybutyrate <=> 3-Amino-2-oxopropyl phosphate + CO2 (R07406, EC 1.1.1.262). Catalysed by 4-hydroxythreonine-4-phosphate dehydrogenase: pdxA.
(6) 3-Amino-2-oxopropyl phosphate => Pyridoxine phosphate. 3-Amino-2-oxopropyl phosphate + 1-Deoxy-D-xylulose 5-phosphate <=> Pyridoxine phosphate + Orthophosphate + 2 H2O (R05838, EC 2.6.99.2). Catalysed by pyridoxine 5-phosphate synthase: pdxJ (YPO2930).
(7) Pyridoxine phosphate => Pyridoxal phosphate. Pyridoxine phosphate + Oxygen <=> Hydrogen peroxide + Pyridoxal phosphate (R00278, EC 1.4.3.5). Catalysed by pyridoxamine 5'-phosphate oxidase: pdxH (YPO2370).

De novo pyrimidine biosynthesis, glutamine (+ PRPP) => UMP (module M00051, complete in this genome)
(1) L-Glutamine => Carbamoyl phosphate. 2 ATP + L-Glutamine + HCO3- + H2O <=> 2 ADP + Orthophosphate + L-Glutamate + Carbamoyl phosphate (R00575, EC 6.3.5.5). Catalysed by carbamoyl-phosphate synthase large subunit: b0033 (YPO0482); carbamoyl-phosphate synthase small subunit: b0032 (YPO0481).
(2) Carbamoyl phosphate => N-Carbamoyl-L-aspartate. Carbamoyl phosphate + L-Aspartate <=> Orthophosphate + N-Carbamoyl-L-aspartate (R01397, EC 2.1.3.2). Catalysed by aspartate carbamoyltransferase catalytic subunit: pyrB (YPO3588); aspartate carbamoyltransferase regulatory subunit: pyrI (YPO3589).
(3) N-Carbamoyl-L-aspartate => (S)-Dihydroorotate. (S)-Dihydroorotate + H2O <=> N-Carbamoyl-L-aspartate (R01993, EC 3.5.2.3). Catalysed by dihydroorotase: b1062 (YPO1587).
(4) (S)-Dihydroorotate => Orotate. (S)-Dihydroorotate + Quinone <=> Orotate + Hydroquinone (R01868, EC 1.3.5.2). Catalysed by dihydroorotate dehydrogenase: pyrD (YPO1415).
(5) Orotate + 5-Phospho-alpha-D-ribose 1-diphosphate => Orotidine 5'-phosphate. Orotidine 5'-phosphate + Diphosphate <=> Orotate + 5-Phospho-alpha-D-ribose 1-diphosphate (R01870, EC 2.4.2.10). Catalysed by orotate phosphoribosyltransferase: pyrE (YPO0045).
(6) Orotidine 5'-phosphate => UMP. Orotidine 5'-phosphate <=> UMP + CO2 (R00965, EC 4.1.1.23). Catalysed by orotidine-5'-phosphate decarboxylase: pyrF (YPO2227).

Pyrimidine ribonucleotide biosynthesis, UMP => UDP/UTP,CDP/CTP (module M00052, complete in this genome)
(1) UMP <=> UDP. ATP + UMP <=> ADP + UDP (R00158, EC 2.7.4.22). Catalysed by uridylate kinase: pyrH (YPO1046).
(2) UDP <=> UTP. ATP + UDP <=> ADP + UTP (R00156, EC 2.7.4.6). Catalysed by nucleoside-diphosphate kinase: ndk (YPO2883).
(3) UTP => CTP. ATP + UTP + Ammonia <=> ADP + Orthophosphate + CTP (R00571, EC 6.3.4.2). Catalysed by CTP synthase: pyrG (YPO3377). Alternatively: ATP + UTP + L-Glutamine + H2O <=> ADP + Orthophosphate + CTP + L-Glutamate (R00573, EC 6.3.4.2). Catalysed by CTP synthase: pyrG.
(4) CTP <=> CDP. ATP + CDP <=> ADP + CTP (R00570, EC 2.7.4.6). Catalysed by nucleoside-diphosphate kinase: ndk.

NAD biosynthesis, aspartate => quinolinate => NAD (module M00115, complete in this genome)
(1) L-Aspartate => Iminoaspartate. L-Aspartate + Oxygen <=> Iminoaspartate + Hydrogen peroxide (R00481, EC 1.4.3.16). Catalysed by L-aspartate oxidase: nadB (YPO2710).
(2) Iminoaspartate => Quinolinate. Quinolinate + 2 H2O + Orthophosphate <=> Iminoaspartate + Glycerone phosphate (R04292, EC 2.5.1.72). Catalysed by quinolinate synthase: nadA (YPO1127).
(3) Quinolinate => Nicotinate D-ribonucleotide. Nicotinate D-ribonucleotide + Diphosphate + CO2 <=> Quinolinate + 5-Phospho-alpha-D-ribose 1-diphosphate (R03348, EC 2.4.2.19). Catalysed by nicotinate-nucleotide pyrophosphorylase (carboxylating): nadC (YPO3424).
(4) Nicotinate D-ribonucleotide => Deamino-NAD+. ATP + Nicotinate D-ribonucleotide <=> Diphosphate + Deamino-NAD+ (R03005, EC 2.7.7.18). Catalysed by nicotinate-nucleotide adenylyltransferase: nadD (YPO2607).
(5) Deamino-NAD+ => NAD+. ATP + Deamino-NAD+ + L-Glutamine + H2O <=> AMP + Diphosphate + NAD+ + L-Glutamate (R00257, EC 6.3.5.1). Catalysed by NAD+ synthase (glutamine-hydrolysing): adgA (YPO2912).

Pantothenate biosynthesis, valine/L-aspartate => pantothenate (module M00119, complete in this genome)
(1) L-Valine <=> 3-Methyl-2-oxobutanoic acid. L-Valine + 2-Oxoglutarate <=> 3-Methyl-2-oxobutanoic acid + L-Glutamate (R01214, EC 2.6.1.42). Catalysed by branched-chain amino acid aminotransferase: ilvE (YPO3899).
